A KEGG organism pathway
Organism: Mycolicibacterium smegmatis INHR1 (Prokaryotes > Bacteria > Actinomycetota > Mycolicibacterium)
Derived from the reference map by orthology, which does not show that the pathway is active here.

Reaction sequence 1:
Step 1: Acetyl-[acyl-carrier protein] + Malonyl-[acyl-carrier protein] => Acetoacetyl-[acp]. Acetyl-[acyl-carrier protein] + Malonyl-[acyl-carrier protein] <=> Acetoacetyl-[acp] + CO2 + Acyl-carrier protein (R04355, EC 2.3.1.-). Catalysed by fatty acid synthase, bacteria type: LI99_23540.
Step 2: Acetoacetyl-[acp] => (3R)-3-Hydroxybutanoyl-[acyl-carrier protein]. (3R)-3-Hydroxybutanoyl-[acyl-carrier protein] + NADP+ <=> Acetoacetyl-[acp] + NADPH + H+ (R04533, EC 1.1.1.100, 2.3.1.-). Catalysed by 3-oxoacyl-[acyl-carrier protein] reductase: LI99_01350, fabG (LI99_01860), LI99_03550, LI99_03870, LI99_05760, LI99_10120, LI99_10985, LI99_12625, LI99_18995, LI99_20120, LI99_20645, LI99_20675, LI99_21565, LI99_23920, LI99_23990, LI99_26205, LI99_29725; fatty acid synthase, bacteria type: LI99_23540.
Step 3: (3R)-3-Hydroxybutanoyl-[acyl-carrier protein] => But-2-enoyl-[acyl-carrier protein]. (3R)-3-Hydroxybutanoyl-[acyl-carrier protein] <=> But-2-enoyl-[acyl-carrier protein] + H2O (R04428, EC 2.3.1.-). Catalysed by fatty acid synthase, bacteria type: LI99_23540.
Step 4: But-2-enoyl-[acyl-carrier protein] => Butyryl-[acp]. Butyryl-[acp] + NAD+ <=> But-2-enoyl-[acyl-carrier protein] + NADH + H+ (R04429, EC 2.3.1.-). Catalysed by fatty acid synthase, bacteria type: LI99_23540.
Step 5: Butyryl-[acp] + Malonyl-[acyl-carrier protein] => 3-Oxohexanoyl-[acp]. Butyryl-[acp] + Malonyl-[acyl-carrier protein] <=> 3-Oxohexanoyl-[acp] + CO2 + Acyl-carrier protein (R04952, EC 2.3.1.-). Catalysed by fatty acid synthase, bacteria type: LI99_23540.
Step 6: 3-Oxohexanoyl-[acp] => (3R)-3-Hydroxyhexanoyl-[acyl-carrier protein]. (3R)-3-Hydroxyhexanoyl-[acyl-carrier protein] + NADP+ <=> 3-Oxohexanoyl-[acp] + NADPH + H+ (R04953, EC 1.1.1.100, 2.3.1.-). Catalysed by 3-oxoacyl-[acyl-carrier protein] reductase: LI99_01350, fabG, LI99_03550, LI99_03870, LI99_05760, LI99_10120, LI99_10985, LI99_12625, LI99_18995, LI99_20120, LI99_20645, LI99_20675, LI99_21565, LI99_23920, LI99_23990, LI99_26205, LI99_29725; fatty acid synthase, bacteria type: LI99_23540.
Step 7: (3R)-3-Hydroxyhexanoyl-[acyl-carrier protein] => trans-Hex-2-enoyl-[acp]. (3R)-3-Hydroxyhexanoyl-[acyl-carrier protein] <=> trans-Hex-2-enoyl-[acp] + H2O (R04954, EC 2.3.1.-). Catalysed by fatty acid synthase, bacteria type: LI99_23540.
Step 8: trans-Hex-2-enoyl-[acp] => Hexanoyl-[acp]. Hexanoyl-[acp] + NAD+ <=> trans-Hex-2-enoyl-[acp] + NADH + H+ (R04955, EC 2.3.1.-). Catalysed by fatty acid synthase, bacteria type: LI99_23540.
Step 9: Hexanoyl-[acp] + Malonyl-[acyl-carrier protein] => 3-Oxooctanoyl-[acp]. Hexanoyl-[acp] + Malonyl-[acyl-carrier protein] <=> 3-Oxooctanoyl-[acp] + CO2 + Acyl-carrier protein (R04957, EC 2.3.1.-). Catalysed by fatty acid synthase, bacteria type: LI99_23540.
Step 10: 3-Oxooctanoyl-[acp] => (3R)-3-Hydroxyoctanoyl-[acyl-carrier protein]. (3R)-3-Hydroxyoctanoyl-[acyl-carrier protein] + NADP+ <=> 3-Oxooctanoyl-[acp] + NADPH + H+ (R04536, EC 1.1.1.100, 2.3.1.-). Catalysed by 3-oxoacyl-[acyl-carrier protein] reductase: LI99_01350, fabG, LI99_03550, LI99_03870, LI99_05760, LI99_10120, LI99_10985, LI99_12625, LI99_18995, LI99_20120, LI99_20645, LI99_20675, LI99_21565, LI99_23920, LI99_23990, LI99_26205, LI99_29725; fatty acid synthase, bacteria type: LI99_23540.
Step 11: (3R)-3-Hydroxyoctanoyl-[acyl-carrier protein] => trans-Oct-2-enoyl-[acp]. (3R)-3-Hydroxyoctanoyl-[acyl-carrier protein] <=> trans-Oct-2-enoyl-[acp] + H2O (R04537, EC 2.3.1.-). Catalysed by fatty acid synthase, bacteria type: LI99_23540.
Step 12: trans-Oct-2-enoyl-[acp] => Octanoyl-[acp]. Octanoyl-[acp] + NAD+ <=> trans-Oct-2-enoyl-[acp] + NADH + H+ (R04958, EC 2.3.1.-). Catalysed by fatty acid synthase, bacteria type: LI99_23540.
Step 13: Octanoyl-[acp] + Malonyl-[acyl-carrier protein] => 3-Oxodecanoyl-[acp]. Octanoyl-[acp] + Malonyl-[acyl-carrier protein] <=> 3-Oxodecanoyl-[acp] + CO2 + Acyl-carrier protein (R04960, EC 2.3.1.-). Catalysed by fatty acid synthase, bacteria type: LI99_23540.
Step 14: 3-Oxodecanoyl-[acp] => (3R)-3-Hydroxydecanoyl-[acyl-carrier protein]. (3R)-3-Hydroxydecanoyl-[acyl-carrier protein] + NADP+ <=> 3-Oxodecanoyl-[acp] + NADPH (R04534, EC 1.1.1.100, 2.3.1.-). Catalysed by 3-oxoacyl-[acyl-carrier protein] reductase: LI99_01350, fabG, LI99_03550, LI99_03870, LI99_05760, LI99_10120, LI99_10985, LI99_12625, LI99_18995, LI99_20120, LI99_20645, LI99_20675, LI99_21565, LI99_23920, LI99_23990, LI99_26205, LI99_29725; fatty acid synthase, bacteria type: LI99_23540.
Step 15: (3R)-3-Hydroxydecanoyl-[acyl-carrier protein] => trans-Dec-2-enoyl-[acp]. (3R)-3-Hydroxydecanoyl-[acyl-carrier protein] <=> trans-Dec-2-enoyl-[acp] + H2O (R04535, EC 2.3.1.-). Catalysed by fatty acid synthase, bacteria type: LI99_23540.
Step 16: trans-Dec-2-enoyl-[acp] => Decanoyl-[acp]. Decanoyl-[acp] + NAD+ <=> trans-Dec-2-enoyl-[acp] + NADH + H+ (R04961, EC 2.3.1.-). Catalysed by fatty acid synthase, bacteria type: LI99_23540.
Step 17: Decanoyl-[acp] + Malonyl-[acyl-carrier protein] => 3-Oxododecanoyl-[acp]. Decanoyl-[acp] + Malonyl-[acyl-carrier protein] <=> 3-Oxododecanoyl-[acp] + CO2 + Acyl-carrier protein (R04963, EC 2.3.1.-). Catalysed by fatty acid synthase, bacteria type: LI99_23540.
Step 18: 3-Oxododecanoyl-[acp] => (3R)-3-Hydroxydodecanoyl-[acyl-carrier protein]. (3R)-3-Hydroxydodecanoyl-[acyl-carrier protein] + NADP+ <=> 3-Oxododecanoyl-[acp] + NADPH + H+ (R04964, EC 1.1.1.100, 2.3.1.-). Catalysed by 3-oxoacyl-[acyl-carrier protein] reductase: LI99_01350, fabG, LI99_03550, LI99_03870, LI99_05760, LI99_10120, LI99_10985, LI99_12625, LI99_18995, LI99_20120, LI99_20645, LI99_20675, LI99_21565, LI99_23920, LI99_23990, LI99_26205, LI99_29725; fatty acid synthase, bacteria type: LI99_23540.
Step 19: (3R)-3-Hydroxydodecanoyl-[acyl-carrier protein] => trans-Dodec-2-enoyl-[acp]. (3R)-3-Hydroxydodecanoyl-[acyl-carrier protein] <=> trans-Dodec-2-enoyl-[acp] + H2O (R04965, EC 2.3.1.-). Catalysed by fatty acid synthase, bacteria type: LI99_23540.
Step 20: trans-Dodec-2-enoyl-[acp] => Dodecanoyl-[acyl-carrier protein]. Dodecanoyl-[acyl-carrier protein] + NAD+ <=> trans-Dodec-2-enoyl-[acp] + NADH + H+ (R04724, EC 2.3.1.-). Catalysed by fatty acid synthase, bacteria type: LI99_23540.
Step 21: Dodecanoyl-[acyl-carrier protein] + Malonyl-[acyl-carrier protein] => 3-Oxotetradecanoyl-[acp]. Dodecanoyl-[acyl-carrier protein] + Malonyl-[acyl-carrier protein] <=> 3-Oxotetradecanoyl-[acp] + CO2 + Acyl-carrier protein (R04726, EC 2.3.1.-). Catalysed by fatty acid synthase, bacteria type: LI99_23540.
Step 22: 3-Oxotetradecanoyl-[acp] => (3R)-3-Hydroxytetradecanoyl-[acyl-carrier protein]. (3R)-3-Hydroxytetradecanoyl-[acyl-carrier protein] + NADP+ <=> 3-Oxotetradecanoyl-[acp] + NADPH + H+ (R04566, EC 1.1.1.100, 2.3.1.-). Catalysed by 3-oxoacyl-[acyl-carrier protein] reductase: LI99_01350, fabG, LI99_03550, LI99_03870, LI99_05760, LI99_10120, LI99_10985, LI99_12625, LI99_18995, LI99_20120, LI99_20645, LI99_20675, LI99_21565, LI99_23920, LI99_23990, LI99_26205, LI99_29725; fatty acid synthase, bacteria type: LI99_23540.
Step 23: (3R)-3-Hydroxytetradecanoyl-[acyl-carrier protein] => trans-Tetradec-2-enoyl-[acp]. (3R)-3-Hydroxytetradecanoyl-[acyl-carrier protein] <=> trans-Tetradec-2-enoyl-[acp] + H2O (R04568, EC 2.3.1.-). Catalysed by fatty acid synthase, bacteria type: LI99_23540.
Step 24: trans-Tetradec-2-enoyl-[acp] => Tetradecanoyl-[acp]. Tetradecanoyl-[acp] + NAD+ <=> trans-Tetradec-2-enoyl-[acp] + NADH + H+ (R04966, EC 2.3.1.-). Catalysed by fatty acid synthase, bacteria type: LI99_23540.
Step 25: Tetradecanoyl-[acp] + Malonyl-[acyl-carrier protein] => 3-Oxohexadecanoyl-[acp]. Tetradecanoyl-[acp] + Malonyl-[acyl-carrier protein] <=> 3-Oxohexadecanoyl-[acp] + CO2 + Acyl-carrier protein (R04968, EC 2.3.1.-). Catalysed by fatty acid synthase, bacteria type: LI99_23540.
Step 26: 3-Oxohexadecanoyl-[acp] => (3R)-3-Hydroxypalmitoyl-[acyl-carrier protein]. (3R)-3-Hydroxypalmitoyl-[acyl-carrier protein] + NADP+ <=> 3-Oxohexadecanoyl-[acp] + NADPH + H+ (R04543, EC 1.1.1.100, 2.3.1.-). Catalysed by 3-oxoacyl-[acyl-carrier protein] reductase: LI99_01350, fabG, LI99_03550, LI99_03870, LI99_05760, LI99_10120, LI99_10985, LI99_12625, LI99_18995, LI99_20120, LI99_20645, LI99_20675, LI99_21565, LI99_23920, LI99_23990, LI99_26205, LI99_29725; fatty acid synthase, bacteria type: LI99_23540.
Step 27: (3R)-3-Hydroxypalmitoyl-[acyl-carrier protein] => trans-Hexadec-2-enoyl-[acp]. (3R)-3-Hydroxypalmitoyl-[acyl-carrier protein] <=> trans-Hexadec-2-enoyl-[acp] + H2O (R04544, EC 2.3.1.-). Catalysed by fatty acid synthase, bacteria type: LI99_23540.
Step 28: trans-Hexadec-2-enoyl-[acp] => Hexadecanoyl-[acp]. Hexadecanoyl-[acp] + NAD+ <=> trans-Hexadec-2-enoyl-[acp] + NADH + H+ (R04969, EC 2.3.1.-). Catalysed by fatty acid synthase, bacteria type: LI99_23540.

Reaction sequence 2 (genes listed for only part of it):
Step 1: Palmitoyl-CoA => trans-Hexadec-2-enoyl-CoA. Palmitoyl-CoA + FAD <=> trans-Hexadec-2-enoyl-CoA + FADH2 (R01279, EC 1.3.3.6, 1.3.8.7, 1.3.8.8). Catalysed by acyl-CoA oxidase: LI99_22145; acyl-CoA dehydrogenase: LI99_00515, LI99_02630, LI99_03310, LI99_10320, LI99_10370, LI99_14320, LI99_16890, LI99_20215, LI99_23875, LI99_23905, LI99_23925, LI99_27145; long-chain-acyl-CoA dehydrogenase: LI99_25710.
Step 2: trans-Hexadec-2-enoyl-CoA <=> (S)-3-Hydroxyhexadecanoyl-CoA. (S)-3-Hydroxyhexadecanoyl-CoA <=> trans-Hexadec-2-enoyl-CoA + H2O (R04738, EC 4.2.1.17). Catalysed by enoyl-CoA hydratase: LI99_05205, LI99_11575, LI99_15615, LI99_23290, LI99_26100; 3-hydroxyacyl-CoA dehydrogenase / enoyl-CoA hydratase / 3-hydroxybutyryl-CoA epimerase: LI99_28290.
Step 3: (S)-3-Hydroxyhexadecanoyl-CoA <=> 3-Oxopalmitoyl-CoA. (S)-3-Hydroxyhexadecanoyl-CoA + NAD+ <=> 3-Oxopalmitoyl-CoA + NADH + H+ (R04737, EC 1.1.1.35). Catalysed by 3-hydroxyacyl-CoA dehydrogenase / enoyl-CoA hydratase / 3-hydroxybutyryl-CoA epimerase: LI99_28290.
Step 4: 3-Oxopalmitoyl-CoA <=> Tetradecanoyl-CoA + Acetyl-CoA. Tetradecanoyl-CoA + Acetyl-CoA <=> CoA + 3-Oxopalmitoyl-CoA (R03991, EC 2.3.1.16). Catalysed by acetyl-CoA acyltransferase: LI99_29650, LI99_29710, LI99_14995, LI99_23910, LI99_25720.
Step 5: Tetradecanoyl-CoA => trans-Tetradec-2-enoyl-CoA. Tetradecanoyl-CoA + FAD <=> trans-Tetradec-2-enoyl-CoA + FADH2 (R03990, EC 1.3.3.6, 1.3.8.7, 1.3.8.8). Catalysed by acyl-CoA oxidase: LI99_22145; acyl-CoA dehydrogenase: LI99_00515, LI99_02630, LI99_03310, LI99_10320, LI99_10370, LI99_14320, LI99_16890, LI99_20215, LI99_23875, LI99_23905, LI99_23925, LI99_27145; long-chain-acyl-CoA dehydrogenase: LI99_25710.
Step 6: trans-Tetradec-2-enoyl-CoA <=> (S)-3-Hydroxytetradecanoyl-CoA. (S)-3-Hydroxytetradecanoyl-CoA <=> trans-Tetradec-2-enoyl-CoA + H2O (R04740, EC 4.2.1.17). Catalysed by enoyl-CoA hydratase: LI99_05205, LI99_11575, LI99_15615, LI99_23290, LI99_26100; 3-hydroxyacyl-CoA dehydrogenase / enoyl-CoA hydratase / 3-hydroxybutyryl-CoA epimerase: LI99_28290.
Step 7: (S)-3-Hydroxytetradecanoyl-CoA <=> 3-Oxotetradecanoyl-CoA. (S)-3-Hydroxytetradecanoyl-CoA + NAD+ <=> 3-Oxotetradecanoyl-CoA + NADH (R04739, EC 1.1.1.35). Catalysed by 3-hydroxyacyl-CoA dehydrogenase / enoyl-CoA hydratase / 3-hydroxybutyryl-CoA epimerase: LI99_28290.
Step 8: 3-Oxotetradecanoyl-CoA <=> Lauroyl-CoA + Acetyl-CoA. Lauroyl-CoA + Acetyl-CoA <=> CoA + 3-Oxotetradecanoyl-CoA (R03858, EC 2.3.1.16). Catalysed by acetyl-CoA acyltransferase: LI99_29650, LI99_29710, LI99_14995, LI99_23910, LI99_25720.
Step 9: Lauroyl-CoA => 2-trans-Dodecenoyl-CoA. Lauroyl-CoA + FAD <=> 2-trans-Dodecenoyl-CoA + FADH2 (R03857, EC 1.3.3.6, 1.3.8.7, 1.3.8.8). Catalysed by acyl-CoA oxidase: LI99_22145; acyl-CoA dehydrogenase: LI99_00515, LI99_02630, LI99_03310, LI99_10320, LI99_10370, LI99_14320, LI99_16890, LI99_20215, LI99_23875, LI99_23905, LI99_23925, LI99_27145; long-chain-acyl-CoA dehydrogenase: LI99_25710.
Step 10: 2-trans-Dodecenoyl-CoA <=> (S)-3-Hydroxydodecanoyl-CoA. (S)-3-Hydroxydodecanoyl-CoA <=> 2-trans-Dodecenoyl-CoA + H2O (R04170, EC 4.2.1.17). Catalysed by enoyl-CoA hydratase: LI99_05205, LI99_11575, LI99_15615, LI99_23290, LI99_26100; 3-hydroxyacyl-CoA dehydrogenase / enoyl-CoA hydratase / 3-hydroxybutyryl-CoA epimerase: LI99_28290.
Step 11: (S)-3-Hydroxydodecanoyl-CoA <=> 3-Oxododecanoyl-CoA. (S)-3-Hydroxydodecanoyl-CoA + NAD+ <=> 3-Oxododecanoyl-CoA + NADH + H+ (R04741, EC 1.1.1.35). Catalysed by 3-hydroxyacyl-CoA dehydrogenase / enoyl-CoA hydratase / 3-hydroxybutyryl-CoA epimerase: LI99_28290.
Step 12: 3-Oxododecanoyl-CoA <=> Decanoyl-CoA + Acetyl-CoA. Decanoyl-CoA + Acetyl-CoA <=> CoA + 3-Oxododecanoyl-CoA (R04742, EC 2.3.1.16). Catalysed by acetyl-CoA acyltransferase: LI99_29650, LI99_29710, LI99_14995, LI99_23910, LI99_25720.
Step 13: Decanoyl-CoA => trans-Dec-2-enoyl-CoA. Decanoyl-CoA + FAD <=> trans-Dec-2-enoyl-CoA + FADH2 (R04754, EC 1.3.3.6, 1.3.8.7, 1.3.8.8). Catalysed by acyl-CoA oxidase: LI99_22145; acyl-CoA dehydrogenase: LI99_00515, LI99_02630, LI99_03310, LI99_10320, LI99_10370, LI99_14320, LI99_16890, LI99_20215, LI99_23875, LI99_23905, LI99_23925, LI99_27145; long-chain-acyl-CoA dehydrogenase: LI99_25710.
Step 14: trans-Dec-2-enoyl-CoA <=> (S)-Hydroxydecanoyl-CoA. (S)-Hydroxydecanoyl-CoA <=> trans-Dec-2-enoyl-CoA + H2O (R04744, EC 4.2.1.17). Catalysed by enoyl-CoA hydratase: LI99_05205, LI99_11575, LI99_15615, LI99_23290, LI99_26100; 3-hydroxyacyl-CoA dehydrogenase / enoyl-CoA hydratase / 3-hydroxybutyryl-CoA epimerase: LI99_28290.
Step 15: (S)-Hydroxydecanoyl-CoA <=> 3-Oxodecanoyl-CoA. Reaction R04743. No gene is listed for this step.
Step 16: 3-Oxodecanoyl-CoA <=> Octanoyl-CoA + Acetyl-CoA. Octanoyl-CoA + Acetyl-CoA <=> CoA + 3-Oxodecanoyl-CoA (R03778, EC 2.3.1.16). Catalysed by acetyl-CoA acyltransferase: LI99_29650, LI99_29710, LI99_14995, LI99_23910, LI99_25720.
Step 17: Octanoyl-CoA => trans-Oct-2-enoyl-CoA. Octanoyl-CoA + FAD <=> trans-Oct-2-enoyl-CoA + FADH2 (R03777, EC 1.3.3.6, 1.3.8.7, 1.3.8.8). Catalysed by acyl-CoA oxidase: LI99_22145; acyl-CoA dehydrogenase: LI99_00515, LI99_02630, LI99_03310, LI99_10320, LI99_10370, LI99_14320, LI99_16890, LI99_20215, LI99_23875, LI99_23905, LI99_23925, LI99_27145; long-chain-acyl-CoA dehydrogenase: LI99_25710.
Step 18: trans-Oct-2-enoyl-CoA <=> (S)-3-Hydroxyoctanoyl-CoA. (S)-3-Hydroxyoctanoyl-CoA <=> trans-Oct-2-enoyl-CoA + H2O (R04746, EC 4.2.1.17). Catalysed by enoyl-CoA hydratase: LI99_05205, LI99_11575, LI99_15615, LI99_23290, LI99_26100; 3-hydroxyacyl-CoA dehydrogenase / enoyl-CoA hydratase / 3-hydroxybutyryl-CoA epimerase: LI99_28290.
Step 19: (S)-3-Hydroxyoctanoyl-CoA <=> 3-Oxooctanoyl-CoA. (S)-3-Hydroxyoctanoyl-CoA + NAD+ <=> 3-Oxooctanoyl-CoA + NADH + H+ (R04745, EC 1.1.1.35). Catalysed by 3-hydroxyacyl-CoA dehydrogenase / enoyl-CoA hydratase / 3-hydroxybutyryl-CoA epimerase: LI99_28290.
Step 20: 3-Oxooctanoyl-CoA <=> Hexanoyl-CoA + Acetyl-CoA. Hexanoyl-CoA + Acetyl-CoA <=> CoA + 3-Oxooctanoyl-CoA (R04747, EC 2.3.1.16). Catalysed by acetyl-CoA acyltransferase: LI99_29650, LI99_29710, LI99_14995, LI99_23910, LI99_25720.
Step 21: Hexanoyl-CoA => trans-Hex-2-enoyl-CoA. Hexanoyl-CoA + FAD <=> trans-Hex-2-enoyl-CoA + FADH2 (R04751, EC 1.3.3.6, 1.3.8.7, 1.3.8.8). Catalysed by acyl-CoA oxidase: LI99_22145; acyl-CoA dehydrogenase: LI99_00515, LI99_02630, LI99_03310, LI99_10320, LI99_10370, LI99_14320, LI99_16890, LI99_20215, LI99_23875, LI99_23905, LI99_23925, LI99_27145; long-chain-acyl-CoA dehydrogenase: LI99_25710.
Step 22: trans-Hex-2-enoyl-CoA <=> (S)-Hydroxyhexanoyl-CoA. (S)-Hydroxyhexanoyl-CoA <=> trans-Hex-2-enoyl-CoA + H2O (R04749, EC 4.2.1.17). Catalysed by enoyl-CoA hydratase: LI99_05205, LI99_11575, LI99_15615, LI99_23290, LI99_26100; 3-hydroxyacyl-CoA dehydrogenase / enoyl-CoA hydratase / 3-hydroxybutyryl-CoA epimerase: LI99_28290.
Step 23: (S)-Hydroxyhexanoyl-CoA <=> 3-Oxohexanoyl-CoA. (S)-Hydroxyhexanoyl-CoA + NAD+ <=> 3-Oxohexanoyl-CoA + NADH + H+ (R04748, EC 1.1.1.35). Catalysed by 3-hydroxyacyl-CoA dehydrogenase / enoyl-CoA hydratase / 3-hydroxybutyryl-CoA epimerase: LI99_28290.
Step 24: 3-Oxohexanoyl-CoA <=> Butanoyl-CoA + Acetyl-CoA. Acetyl-CoA + Butanoyl-CoA <=> CoA + 3-Oxohexanoyl-CoA (R01177, EC 2.3.1.16, 2.3.1.9). Catalysed by acetyl-CoA C-acetyltransferase: LI99_01865, LI99_09465, LI99_10990, LI99_11070, LI99_11130, LI99_17950, LI99_24335, LI99_26080, LI99_27300, LI99_27735, LI99_28295, LI99_29295, LI99_29650, LI99_29710; acetyl-CoA acyltransferase: LI99_29650, LI99_29710, LI99_14995, LI99_23910, LI99_25720.
Step 25: Butanoyl-CoA <=> Crotonoyl-CoA. Butanoyl-CoA + FAD <=> FADH2 + Crotonoyl-CoA (R01175, EC 1.3.3.6, 1.3.8.7). Catalysed by acyl-CoA oxidase: LI99_22145; acyl-CoA dehydrogenase: LI99_00515, LI99_02630, LI99_03310, LI99_10320, LI99_10370, LI99_14320, LI99_16890, LI99_20215, LI99_23875, LI99_23905, LI99_23925, LI99_27145.
Step 26: Crotonoyl-CoA <=> (S)-3-Hydroxybutanoyl-CoA. (S)-3-Hydroxybutanoyl-CoA <=> Crotonoyl-CoA + H2O (R03026, EC 4.2.1.17). Catalysed by enoyl-CoA hydratase: LI99_05205, LI99_11575, LI99_15615, LI99_23290, LI99_26100; 3-hydroxyacyl-CoA dehydrogenase / enoyl-CoA hydratase / 3-hydroxybutyryl-CoA epimerase: LI99_28290.
Step 27: (S)-3-Hydroxybutanoyl-CoA <=> Acetoacetyl-CoA. (S)-3-Hydroxybutanoyl-CoA + NAD+ <=> Acetoacetyl-CoA + NADH + H+ (R01975, EC 1.1.1.35). Catalysed by 3-hydroxyacyl-CoA dehydrogenase / enoyl-CoA hydratase / 3-hydroxybutyryl-CoA epimerase: LI99_28290.
Step 28: Acetoacetyl-CoA <=> Acetyl-CoA. 2 Acetyl-CoA <=> CoA + Acetoacetyl-CoA (R00238, EC 2.3.1.16, 2.3.1.9). Catalysed by acetyl-CoA C-acetyltransferase: LI99_01865, LI99_09465, LI99_10990, LI99_11070, LI99_11130, LI99_17950, LI99_24335, LI99_26080, LI99_27300, LI99_27735, LI99_28295, LI99_29295, LI99_29650, LI99_29710; acetyl-CoA acyltransferase: LI99_29650, LI99_29710, LI99_14995, LI99_23910, LI99_25720.

Reaction sequence 3:
Step 1: Acetyl-CoA => Malonyl-CoA. ATP + Acetyl-CoA + HCO3- <=> ADP + Orthophosphate + Malonyl-CoA (R00742, EC 6.4.1.2). Catalysed by acetyl-CoA carboxylase biotin carboxyl carrier protein: LI99_09570; acetyl-CoA/propionyl-CoA/long-chain acyl-CoA carboxylase, biotin carboxylase, biotin carboxyl carrier protein: LI99_09010; acetyl-CoA/propionyl-CoA carboxylase carboxyl transferase subunit: LI99_21460.
Step 2: Malonyl-CoA => Malonyl-[acyl-carrier protein]. Malonyl-CoA + Acyl-carrier protein <=> CoA + Malonyl-[acyl-carrier protein] (R01626, EC 2.3.1.39, 2.3.1.-). Catalysed by [acyl-carrier-protein] S-malonyltransferase: LI99_06790, LI99_21440; fatty acid synthase, bacteria type: LI99_23540.
Step 3: From the substrate of step 1: Acetyl-CoA => Acetyl-[acyl-carrier protein]. Acetyl-CoA + Acyl-carrier protein <=> CoA + Acetyl-[acyl-carrier protein] (R01624, EC 2.3.1.-). Catalysed by fatty acid synthase, bacteria type: LI99_23540.
Step 4: Acetyl-[acyl-carrier protein] + Malonyl-[acyl-carrier protein] => Acetoacetyl-[acp]. Reaction R04355 (LI99_23540), as in step 1 of reaction sequence 1.
  Alternative to steps 3-4: Acetyl-CoA + Malonyl-[acyl-carrier protein] => Acetoacetyl-[acp]. Acetyl-CoA + Malonyl-[acyl-carrier protein] <=> Acetoacetyl-[acp] + CoA + CO2 (R10707, EC 2.3.1.180). Catalysed by 3-oxoacyl-[acyl-carrier-protein] synthase III: LI99_07445, LI99_19645, LI99_19650.

Further reactions:
  (6Z,9Z,12Z,15Z,18Z,21Z)-Tetracosahexaenoyl-CoA => (2E,6Z,9Z,12Z,15Z,18Z,21Z)-Tetracosaheptaenoyl-CoA. (6Z,9Z,12Z,15Z,18Z,21Z)-Tetracosahexaenoyl-CoA + Oxygen <=> (2E,6Z,9Z,12Z,15Z,18Z,21Z)-Tetracosaheptaenoyl-CoA + Hydrogen peroxide (R07934, EC 1.3.3.6). Catalysed by acyl-CoA oxidase: LI99_22145.
  (6Z,9Z,12Z,15Z,18Z)-Tetracosapentaenoyl-CoA => (2E,6Z,9Z,12Z,15Z,18Z)-Tetracosahexaenoyl-CoA. (6Z,9Z,12Z,15Z,18Z)-Tetracosapentaenoyl-CoA + Oxygen <=> (2E,6Z,9Z,12Z,15Z,18Z)-Tetracosahexaenoyl-CoA + Hydrogen peroxide (R07950, EC 1.3.3.6). Catalysed by acyl-CoA oxidase: LI99_22145.
  Hexadecanoic acid => Palmitoyl-CoA. ATP + Hexadecanoic acid + CoA <=> AMP + Palmitoyl-CoA + Diphosphate (R01280, EC 6.2.1.3). Catalysed by long-chain-fatty-acid---CoA ligase: LI99_21090.
  Hexadecanoyl-[acp] => 3-Oxostearoyl-[acp]. Hexadecanoyl-[acp] + Malonyl-[acyl-carrier protein] <=> 3-Oxostearoyl-[acp] + Acyl-carrier protein + CO2 (R07762, EC 2.3.1.-). Catalysed by fatty acid synthase, bacteria type: LI99_23540.
  3-Oxostearoyl-[acp] => (3R)-3-Hydroxyoctadecanoyl-[acyl-carrier protein]. 3-Oxostearoyl-[acp] + NADPH + H+ <=> (3R)-3-Hydroxyoctadecanoyl-[acyl-carrier protein] + NADP+ (R07763, EC 1.1.1.100, 2.3.1.-). Catalysed by 3-oxoacyl-[acyl-carrier protein] reductase: LI99_01350, fabG, LI99_03550, LI99_03870, LI99_05760, LI99_10120, LI99_10985, LI99_12625, LI99_18995, LI99_20120, LI99_20645, LI99_20675, LI99_21565, LI99_23920, LI99_23990, LI99_26205, LI99_29725; fatty acid synthase, bacteria type: LI99_23540.
  (3R)-3-Hydroxyoctadecanoyl-[acyl-carrier protein] => (2E)-Octadecenoyl-[acp]. (3R)-3-Hydroxyoctadecanoyl-[acyl-carrier protein] <=> (2E)-Octadecenoyl-[acp] + H2O (R07764, EC 2.3.1.-). Catalysed by fatty acid synthase, bacteria type: LI99_23540.
  (2E)-Octadecenoyl-[acp] => Octadecanoyl-[acyl-carrier protein]. (2E)-Octadecenoyl-[acp] + NADH + H+ <=> Octadecanoyl-[acyl-carrier protein] + NAD+ (R07765, EC 2.3.1.-). Catalysed by fatty acid synthase, bacteria type: LI99_23540.
  Links Octadecanoyl-[acyl-carrier protein] and Oleoyl-[acyl-carrier protein]. Octadecanoyl-[acyl-carrier protein] + 2 Reduced ferredoxin + Oxygen + 2 H+ <=> Oleoyl-[acyl-carrier protein] + 2 Oxidized ferredoxin + 2 H2O (R03370, EC 1.14.19.2). Catalysed by acyl-[acyl-carrier protein] desaturase: LI99_28550; acyl-[acyl-carrier protein] desaturase: LI99_25960.
  Hexadecanoyl-[acp] => Palmitoyl-CoA. Hexadecanoyl-[acp] + CoA <=> Palmitoyl-CoA + Acyl-carrier protein (R10700, EC 2.3.1.-). Catalysed by fatty acid synthase, bacteria type: LI99_23540.
  Links Stearoyl-CoA and Oleoyl-CoA. Stearoyl-CoA + NADPH + H+ + Oxygen <=> Oleoyl-CoA + NADP+ + 2 H2O (R12048, EC 1.14.19.-). Catalysed by NADPH-dependent stearoyl-CoA 9-desaturase: LI99_06035, LI99_08710, LI99_09415, LI99_33780; stearoyl-CoA 9-desaturase NADPH oxidoreductase: LI99_08705, LI99_09410, LI99_33785.

The pathway described above: Fatty acid metabolism - Mycolicibacterium smegmatis INHR1
KEGG pathway msn01212
Class: Pathway map

Modules complete in this genome:
  beta-Oxidation, acyl-CoA synthesis (M00086)
  Fatty acid biosynthesis, initiation (M00082)
  Fatty acid biosynthesis, elongation (M00083)
  beta-Oxidation (M00087)
